# Glycerolipid metabolism - Chryseobacterium sp. PMSZPI
KEGG pathway chrr00561
Organism: Chryseobacterium sp. PMSZPI (Prokaryotes > Bacteria > Bacteroidota > Chryseobacterium)
Derived from the reference map by orthology, which does not show that the pathway is active here.
Only part of this genome's gene assignments is listed here.
Class: Metabolism > Lipid metabolism

Reactions:
  Glycerol => sn-Glycerol 3-phosphate. ATP + Glycerol <=> ADP + sn-Glycerol 3-phosphate (R00847, EC 2.7.1.30). Catalysed by glycerol kinase: glpK (ACL0VS_11350).
  1,2-Diacyl-sn-glycerol => Phosphatidate. ATP + 1,2-Diacyl-sn-glycerol <=> ADP + Phosphatidate (R02240, EC 2.7.1.107). Catalysed by diacylglycerol kinase (ATP): ACL0VS_01605.
